One subsystem of HepG2model_modified (SysBioChalmers/EnzymeConstrained_humanModels), a genome-scale metabolic model of an organism or community that the file does not name: 153 reactions and 135 genes.

reaction | equation | compartment | EC | gene rule | PMID
HMR_1080 | H2O + leukotriene A4 → leukotriene B4 | cytosol | 3.3.2.6, 3.4.11.6 | LTA4H or RNPEP | -
HMR_1100 | leukotriene B4 + NAD+ → 12-keto-LTB4 + H+ + NADH | cytosol | 1.1.1.184 | DHRS4 or CBR1 | -
HMR_1107 | 12-keto-LTB4 + H+ + NADPH + O2 → 12-oxo-20-hydroxy-LTB4 + H2O + NADP+ | cytosol | 1.14.13.30 | CYP4F11 or CYP4F2 or CYP4F3 | -
HMR_1109 | 12-oxo-20-hydroxy-LTB4 + H+ + NADPH + O2 → 12-oxo-20-dihydroxy-LTB4 + H2O + NADP+ | cytosol | 1.14.13.30 | CYP4F11 or CYP4F2 or CYP4F3 | -
HMR_1111 | 12-oxo-20-dihydroxy-LTB4 + H+ + NADPH + O2 → 12-oxo-20-trihydroxy-LTB4 + H2O + NADP+ | cytosol | 1.14.13.30 | CYP4F11 or CYP4F2 or CYP4F3 | -
HMR_1119 | 12-keto-LTB4 + GSH ⇌ 12-oxo-c-LTB3 | cytosol | 2.5.1.18 | MGST1 or GSTO2 or MGST2 or GSTZ1 or GSTM1 or GSTM3 or MGST3 or GSTO1 or GSTM4 or GSTA4 or GSTT1 or GSTK1 or GSTM2 or GSTA1 or GSTA2 | -
HMR_1123 | 10,11-dihydro-12R-hydroxy-LTC4 + NADP+ ⇌ 12-oxo-c-LTB3 + H+ + NADPH | cytosol | 1.1.1.184 | DHRS4 or CBR1 | -
HMR_1228 | 12-keto-LTB4 + H+ + NADH → 10,11-dihydro-12-oxo-LTB4 + NAD+ | cytosol | 1.3.1.- | PTGR1 or HSD17B12 | -
HMR_1231 | 10,11-dihydro-12-oxo-LTB4 + H+ + NADPH → 10,11-dihydro-LTB4 + NADP+ | cytosol | 1.1.1.184 | DHRS4 or CBR1 | -
HMR_1234 | 10,11-dihydro-LTB4 + H+ + NADPH + O2 → 20-OH-10,11-dihydro-LTB4 + H2O + NADP+ | cytosol | 1.14.13.30 | CYP4F11 or CYP4F2 or CYP4F3 | -
HMR_1236 | 20-OH-10,11-dihydro-LTB4 + H+ + NADPH + O2 → 10,11-dihydro-20-dihydroxy-LTB4 + H2O + NADP+ | cytosol | 1.14.13.30 | CYP4F11 or CYP4F2 or CYP4F3 | -
HMR_1238 | 10,11-dihydro-20-dihydroxy-LTB4 + H+ + NADPH + O2 → 10,11-dihydro-20-trihydroxy-LTB4 + H2O + NADP+ | cytosol | 1.14.13.30 | CYP4F11 or CYP4F2 or CYP4F3 | -
HMR_1241 | 10,11-dihydro-20-trihydroxy-LTB4 ⇌ 20-COOH-10,11-dihydro-LTB4 + H2O | cytosol | - | - | -
HMR_1244 | 20-COOH-10,11-dihydro-LTB4 + NADP+ → 20-COOH-LTB4 + H+ + NADPH | cytosol | 1.1.1.184 | DHRS4 or CBR1 | -
HMR_1132 | 20-COOH-LTB4 + H+ + NADH ⇌ 20-oxo-LTB4 + H2O + NAD+ | cytosol | 1.2.1.3 | ALDH3A2 or ALDH2 or ALDH1B1 or ALDH9A1 or ALDH7A1 | -
Alcohol Dehydrogenase | 20-OH-LTB4 + NAD+ ⇌ 20-oxo-LTB4 + H+ + NADH | cytosol | 1.1.1.1 | ADHFE1 or ADH6 or ADH5 or ADH4 | -
HMR_1248 | 20-COOH-LTB4 + ATP + CoA ⇌ 20-CoA-20-oxo-LTB4 + AMP + PPi | cytosol | 6.2.1.3 | ACSL4 or ACSL3 or SLC27A2 or ACSL1 or ACSL6 or ACSL5 | -
HMR_1263 | 10,11-dihydro-LTB4-CoA + AMP + PPi ⇌ 10,11-dihydro-LTB4 + ATP + CoA | cytosol | 6.2.1.3 | ACSL4 or ACSL3 or SLC27A2 or ACSL1 or ACSL6 or ACSL5 | -
Carbonyl Reductase (NADPH) | 10,11-dihydro-12-epi-LTB4 + NADP+ ⇌ 10,11-dihydro-12-oxo-LTB4 + H+ + NADPH | cytosol | 1.1.1.184 | DHRS4 or CBR1 | -
Leukotriene-B4 20-Monooxygenase | H+ + leukotriene B4 + NADPH + O2 → 20-OH-LTB4 + H2O + NADP+ | cytosol | 1.14.13.30 | CYP4F11 or CYP4F2 or CYP4F3 | -
HMR_1137 | 20-OH-LTB4 + H+ + NADPH + O2 → 20-dihydroxy-LTB4 + H2O + NADP+ | cytosol | 1.14.13.30 | CYP4F11 or CYP4F2 or CYP4F3 | -
HMR_1139 | 20-dihydroxy-LTB4 + H+ + NADPH + O2 → 20-trihydroxy-LTB4 + H2O + NADP+ | cytosol | 1.14.13.30 | CYP4F11 or CYP4F2 or CYP4F3 | -
Leukotriene-C4 Synthase | GSH + leukotriene A4 → leukotriene C4 | cytosol | 4.4.1.20 | LTC4S | -
HMR_4796 | H2O + leukotriene C4 → glutamate + LTD4 | cytosol | 2.3.2.2 | GGT5 or GGT1 or GGTLC2 or GGT7 or GGT2 | -
Gamma-Glutamyltransferase | leukotriene C4 → 5-L-gamma-glutamyl + LTD4 | extracellular | 2.3.2.2 | GGT5 or GGT1 or GGT7 | -
Membrane Dipeptidase | H2O + LTD4 → glycine + leukotriene E4 | extracellular | 3.4.13.19 | DPEP1 | -
HMR_1088 | CoA + N-acetyl-LTE4 ⇌ acetyl-CoA + leukotriene E4 | cytosol | 2.3.1.- | ZDHHC6 or HHAT or LPCAT2 or NAT14 or SH3GLB1 or ZDHHC8 or PNPLA3 or NAA10 or PORCN or PLA2G15 or ZDHHC2 or YKT6 or NAT9 or NAA40 or LPCAT3 or NAA50 or NAA60 or LPGAT1 or MBOAT7 or NAT10 or ZDHHC4 or ESCO1 or NAT8 or LIPT1 or LPCAT1 or ZDHHC7 or ZDHHC5 or ZDHHC12 or ZDHHC3 or ZDHHC16 or ESCO2 or LCLAT1 or NAA20 or ZDHHC24 or ZDHHC14 or ZDHHC21 or LPCAT4 or ZDHHC13 or MBOAT4 or ZDHHC20 or ZDHHC23 or ZDHHC17 or ZDHHC9 or ZDHHC11 or ZDHHC18 or NAT6 | -
HMR_1091 | CoA + N-acetyl-LTE4 ⇌ acetyl-CoA + leukotriene E4 | nucleus | 2.3.1.- | ZDHHC6 or HHAT or LPCAT2 or NAT14 or SH3GLB1 or ZDHHC8 or PNPLA3 or NAA10 or PORCN or PLA2G15 or ZDHHC2 or YKT6 or NAT9 or NAA40 or LPCAT3 or NAA50 or NAA60 or LPGAT1 or MBOAT7 or NAT10 or ZDHHC4 or ESCO1 or NAT8 or LIPT1 or LPCAT1 or ZDHHC7 or ZDHHC5 or ZDHHC12 or ZDHHC3 or ZDHHC16 or ESCO2 or LCLAT1 or NAA20 or ZDHHC24 or ZDHHC14 or ZDHHC21 or LPCAT4 or ZDHHC13 or MBOAT4 or ZDHHC20 or ZDHHC23 or ZDHHC17 or ZDHHC9 or ZDHHC11 or ZDHHC18 or NAT6 | -
HMR_1098 | 13,14-dihydro-15-oxo-lipoxin A4 + NADP+ ⇌ 15-oxo-lipoxin A4 + H+ + NADPH | cytosol | 1.1.1.- | HSD3B7 or DHRS2 or RDH10 or CBR4 or CTBP1 or RDH13 or BDH2 or HSD11B1L or HSD11B2 or WWOX or AKR1C1 or ADH5 or AKR1B10 or HSD17B11 or AKR1C4 or HSD17B8 or AKR1B15 or RDH14 | -
HMR_1101 | leukotriene B4 + NAD+ → 12-keto-LTB4 + H+ + NADH | mitochondria | 1.1.1.184 | DHRS4 or CBR1 | -
HMR_1120 | 12-keto-LTB4 + GSH ⇌ 12-oxo-c-LTB3 | mitochondria | 2.5.1.18 | MGST1 or GSTO2 or MGST2 or GSTZ1 or GSTM1 or GSTM3 or MGST3 or GSTO1 or GSTM4 or GSTA4 or GSTT1 or GSTK1 or GSTM2 or GSTA1 or GSTA2 | -
HMR_1124 | 10,11-dihydro-12R-hydroxy-LTC4 + NADP+ ⇌ 12-oxo-c-LTB3 + H+ + NADPH | mitochondria | 1.1.1.184 | DHRS4 or CBR1 | -
HMR_1229 | 12-keto-LTB4 + H+ + NADH → 10,11-dihydro-12-oxo-LTB4 + NAD+ | mitochondria | 1.3.1.- | PTGR1 or HSD17B12 | -
HMR_1232 | 10,11-dihydro-12-oxo-LTB4 + H+ + NADPH → 10,11-dihydro-LTB4 + NADP+ | mitochondria | 1.1.1.184 | DHRS4 or CBR1 | -
HMR_1264 | 10,11-dihydro-LTB4-CoA + AMP + PPi ⇌ 10,11-dihydro-LTB4 + ATP + CoA | mitochondria | 6.2.1.3 | ACSL4 or ACSL3 or SLC27A2 or ACSL1 or ACSL6 or ACSL5 | -
HMR_1281 | 10,11-dihydro-12-epi-LTB4 + NADP+ ⇌ 10,11-dihydro-12-oxo-LTB4 + H+ + NADPH | mitochondria | 1.1.1.184 | DHRS4 or CBR1 | -
Carbonyl Reductase (NADPH) | leukotriene B4 + NADP+ → 12-keto-LTB4 + H+ + NADPH | mitochondria | 1.1.1.184 | DHRS4 or CBR1 | -
HMR_1103 | leukotriene B4 + NAD+ → 12-keto-LTB4 + H+ + NADH | endoplasmic reticulum | 1.1.1.184 | DHRS4 or CBR1 | -
HMR_1108 | 12-keto-LTB4 + H+ + NADPH + O2 → 12-oxo-20-hydroxy-LTB4 + H2O + NADP+ | endoplasmic reticulum | 1.14.13.30 | CYP4F11 or CYP4F2 or CYP4F3 | -
HMR_1110 | 12-oxo-20-hydroxy-LTB4 + H+ + NADPH + O2 → 12-oxo-20-dihydroxy-LTB4 + H2O + NADP+ | endoplasmic reticulum | 1.14.13.30 | CYP4F11 or CYP4F2 or CYP4F3 | -
HMR_1112 | 12-oxo-20-dihydroxy-LTB4 + H+ + NADPH + O2 → 12-oxo-20-trihydroxy-LTB4 + H2O + NADP+ | endoplasmic reticulum | 1.14.13.30 | CYP4F11 or CYP4F2 or CYP4F3 | -
HMR_1121 | 12-keto-LTB4 + GSH ⇌ 12-oxo-c-LTB3 | endoplasmic reticulum | 2.5.1.18 | MGST1 or GSTO2 or MGST2 or GSTZ1 or GSTM1 or GSTM3 or MGST3 or GSTO1 or GSTM4 or GSTA4 or GSTT1 or GSTK1 or GSTM2 or GSTA1 or GSTA2 | -
HMR_1105 | leukotriene B4 + NADP+ → 12-keto-LTB4 + H+ + NADPH | peroxisome | 1.1.1.184 | DHRS4 or CBR1 | -
HMR_1122 | 12-keto-LTB4 + GSH ⇌ 12-oxo-c-LTB3 | peroxisome | 2.5.1.18 | MGST1 or GSTO2 or MGST2 or GSTZ1 or GSTM1 or GSTM3 or MGST3 or GSTO1 or GSTM4 or GSTA4 or GSTT1 or GSTK1 or GSTM2 or GSTA1 or GSTA2 | -
HMR_1125 | 10,11-dihydro-12R-hydroxy-LTC4 + NADP+ ⇌ 12-oxo-c-LTB3 + H+ + NADPH | peroxisome | 1.1.1.184 | DHRS4 or CBR1 | -
HMR_1230 | 12-keto-LTB4 + H+ + NADH → 10,11-dihydro-12-oxo-LTB4 + NAD+ | peroxisome | 1.3.1.- | PTGR1 or HSD17B12 | -
HMR_1233 | 10,11-dihydro-12-oxo-LTB4 + H+ + NADPH → 10,11-dihydro-LTB4 + NADP+ | peroxisome | 1.1.1.184 | DHRS4 or CBR1 | -
HMR_1266 | 10,11-dihydro-LTB4-CoA + AMP + PPi ⇌ 10,11-dihydro-LTB4 + ATP + CoA | peroxisome | 6.2.1.3 | ACSL4 or ACSL3 or SLC27A2 or ACSL1 or ACSL6 or ACSL5 | -
HMR_1282 | 10,11-dihydro-12-epi-LTB4 + NADP+ ⇌ 10,11-dihydro-12-oxo-LTB4 + H+ + NADPH | peroxisome | 1.1.1.184 | DHRS4 or CBR1 | -
HMR_1106 | leukotriene B4 + NAD+ → 12-keto-LTB4 + H+ + NADH | peroxisome | 1.1.1.184 | DHRS4 or CBR1 | -
HMR_1116 | 12-oxo-10,11-dihydro-20-COOH-LTB4 + NADP+ ⇌ 12-oxo-20-carboxy-LTB4 + H+ + NADPH | cytosol | 1.1.1.184 | DHRS4 or CBR1 | -
HMR_1117 | 12-oxo-10,11-dihydro-20-COOH-LTB4 + NADP+ ⇌ 12-oxo-20-carboxy-LTB4 + H+ + NADPH | endoplasmic reticulum | 1.1.1.184 | DHRS4 or CBR1 | -
Leukotriene-B4 20-Monooxygenase | H+ + leukotriene B4 + NADPH + O2 → 20-OH-LTB4 + H2O + NADP+ | mitochondria | 1.14.13.30 | CYP4F11 or CYP4F2 or CYP4F3 | -
HMR_1130 | 20-OH-LTB4 + NAD+ ⇌ 20-oxo-LTB4 + H+ + NADH | mitochondria | 1.1.1.1 | ADHFE1 or ADH6 or ADH5 or ADH4 | -
HMR_1133 | 20-COOH-LTB4 + H+ + NADH ⇌ 20-oxo-LTB4 + H2O + NAD+ | mitochondria | 1.2.1.3 | ALDH3A2 or ALDH2 or ALDH1B1 or ALDH9A1 or ALDH7A1 | -
HMR_1128 | H+ + leukotriene B4 + NADPH + O2 → 20-OH-LTB4 + H2O + NADP+ | endoplasmic reticulum | 1.14.13.30 | CYP4F11 or CYP4F2 or CYP4F3 | -
HMR_1131 | 20-OH-LTB4 + NAD+ ⇌ 20-oxo-LTB4 + H+ + NADH | endoplasmic reticulum | 1.1.1.1 | ADHFE1 or ADH6 or ADH5 or ADH4 | -
HMR_1134 | 20-COOH-LTB4 + H+ + NADH ⇌ 20-oxo-LTB4 + H2O + NAD+ | endoplasmic reticulum | 1.2.1.3 | ALDH3A2 or ALDH2 or ALDH1B1 or ALDH9A1 or ALDH7A1 | -
HMR_1138 | 20-OH-LTB4 + H+ + NADPH + O2 → 20-dihydroxy-LTB4 + H2O + NADP+ | endoplasmic reticulum | 1.14.13.30 | CYP4F11 or CYP4F2 or CYP4F3 | -
HMR_1140 | 20-dihydroxy-LTB4 + H+ + NADPH + O2 → 20-trihydroxy-LTB4 + H2O + NADP+ | endoplasmic reticulum | 1.14.13.30 | CYP4F11 or CYP4F2 or CYP4F3 | -
HMR_1146 | 5-oxo-6-trans-LTB4 + H+ + NADPH ⇌ 6-trans-LTB4 + NADP+ | cytosol | 1.1.1.184 | DHRS4 or CBR1 | -
HMR_1147 | 5-oxo-6-trans-LTB4 + H+ + NADPH ⇌ 6-trans-LTB4 + NADP+ | mitochondria | 1.1.1.184 | DHRS4 or CBR1 | -
HMR_1148 | 5-oxo-6-trans-LTB4 + H+ + NADPH ⇌ 6-trans-LTB4 + NADP+ | peroxisome | 1.1.1.184 | DHRS4 or CBR1 | -
HMR_1149 | 5-oxo-6-trans-LTB4 + H+ + NADPH ⇌ 6,7-dihydro-5-oxo-LTB4 + NADP+ | cytosol | - | CYP2D6 or CYP3A5 or CYP19A1 or CYP1A1 or CYP3A7 or CYP2S1 or CYP4F11 or CYP4F12 | -
HMR_1153 | 6,7-dihydro-5-oxo-LTB4 + H+ + NADPH ⇌ 6,7-dihydro-LTB4 + NADP+ | cytosol | 1.14.14.1 | CYP2D6 or CYP3A5 or CYP19A1 or CYP1A1 or CYP3A7 or CYP2S1 or CYP4F11 or CYP4F12 | -
HMR_1157 | 5-oxo-12(R)-hydroxy-eicosa-(8E,10E,14Z)-trienoyl-CoA + AMP + PPi ⇌ 6,7-dihydro-5-oxo-LTB4 + ATP + CoA | cytosol | 6.2.1.3 | ACSL4 or ACSL3 or SLC27A2 or ACSL1 or ACSL6 or ACSL5 | -
HMR_1150 | 5-oxo-6-trans-LTB4 + H+ + NADPH ⇌ 6,7-dihydro-5-oxo-LTB4 + NADP+ | mitochondria | - | CYP2D6 or CYP3A5 or CYP19A1 or CYP1A1 or CYP3A7 or CYP2S1 or CYP4F11 or CYP4F12 | -
HMR_1154 | 6,7-dihydro-5-oxo-LTB4 + H+ + NADPH ⇌ 6,7-dihydro-LTB4 + NADP+ | mitochondria | 1.14.14.1 | CYP2D6 or CYP3A5 or CYP19A1 or CYP1A1 or CYP3A7 or CYP2S1 or CYP4F11 or CYP4F12 | -
HMR_1158 | 5-oxo-12(R)-hydroxy-eicosa-(8E,10E,14Z)-trienoyl-CoA + AMP + PPi ⇌ 6,7-dihydro-5-oxo-LTB4 + ATP + CoA | mitochondria | 6.2.1.3 | ACSL4 or ACSL3 or SLC27A2 or ACSL1 or ACSL6 or ACSL5 | -
HMR_1151 | 5-oxo-6-trans-LTB4 + H+ + NADPH ⇌ 6,7-dihydro-5-oxo-LTB4 + NADP+ | endoplasmic reticulum | - | CYP2D6 or CYP3A5 or CYP19A1 or CYP1A1 or CYP3A7 or CYP2S1 or CYP4F11 or CYP4F12 | -
HMR_1155 | 6,7-dihydro-5-oxo-LTB4 + H+ + NADPH ⇌ 6,7-dihydro-LTB4 + NADP+ | endoplasmic reticulum | 1.14.14.1 | CYP2D6 or CYP3A5 or CYP19A1 or CYP1A1 or CYP3A7 or CYP2S1 or CYP4F11 or CYP4F12 | -
HMR_1159 | 5-oxo-12(R)-hydroxy-eicosa-(8E,10E,14Z)-trienoyl-CoA + AMP + PPi ⇌ 6,7-dihydro-5-oxo-LTB4 + ATP + CoA | endoplasmic reticulum | 6.2.1.3 | ACSL4 or ACSL3 or SLC27A2 or ACSL1 or ACSL6 or ACSL5 | -
HMR_1152 | 5-oxo-6-trans-LTB4 + H+ + NADPH ⇌ 6,7-dihydro-5-oxo-LTB4 + NADP+ | peroxisome | - | CYP2D6 or CYP3A5 or CYP19A1 or CYP1A1 or CYP3A7 or CYP2S1 or CYP4F11 or CYP4F12 | -
HMR_1156 | 6,7-dihydro-5-oxo-LTB4 + H+ + NADPH ⇌ 6,7-dihydro-LTB4 + NADP+ | peroxisome | 1.14.14.1 | CYP2D6 or CYP3A5 or CYP19A1 or CYP1A1 or CYP3A7 or CYP2S1 or CYP4F11 or CYP4F12 | -
HMR_1160 | 5-oxo-12(R)-hydroxy-eicosa-(8E,10E,14Z)-trienoyl-CoA + AMP + PPi ⇌ 6,7-dihydro-5-oxo-LTB4 + ATP + CoA | peroxisome | 6.2.1.3 | ACSL4 or ACSL3 or SLC27A2 or ACSL1 or ACSL6 or ACSL5 | -
HMR_1161 | 5-oxo-12(R)-hydroxy-eicosa-(8E,10E,14Z)-trienoyl-CoA + O2 → 5-oxo-12(R)-hydroxy-eicosa-(2E,8E,10E,14Z)-tetraenoyl-CoA + H2O2 | mitochondria | 1.3.3.6 | ACOX3 or ACOX1 | -
HMR_1163 | 5-oxo-12(R)-hydroxy-eicosa-(2E,8E,10E,14Z)-tetraenoyl-CoA + H2O → 3(S),12(R)-dihydroxy-5-oxo-eicosa-(8E,10E,14Z)-trienoyl-CoA | mitochondria | 4.2.1.17 | HADHA or ECHS1 | -
HMR_1165 | 3(S),12(R)-dihydroxy-5-oxo-eicosa-(8E,10E,14Z)-trienoyl-CoA + NAD+ → 3,5-dioxo-12(R)-hydroxy-eicosa-(8E,10E,14Z)-trienoyl-CoA + H+ + NADH | mitochondria | 1.1.1.35, 1.1.1.211 | HSD17B10 or HADHA or HADH | -
HMR_1167 | 3,5-dioxo-12(R)-hydroxy-eicosa-(8E,10E,14Z)-trienoyl-CoA + CoA → 3-oxo-10(R)-hydroxy-octadeca-(6E,8E,12Z)-trienoyl-CoA + acetyl-CoA | mitochondria | 2.3.1.16, 1.1.1.211 | HADHA or HADHB or ACAA2 | -
HMR_1170 | 3-oxo-10(R)-hydroxy-octadeca-(6E,8E,12Z)-trienoyl-CoA + H2O → 3-oxo-10(R)-hydroxy-octadeca-(6E,8E,12Z)-trienoate + CoA | mitochondria | 3.1.2.2 | ACOT7 or ACOT2 or ACOT1 | -
HMR_1162 | 5-oxo-12(R)-hydroxy-eicosa-(8E,10E,14Z)-trienoyl-CoA + O2 → 5-oxo-12(R)-hydroxy-eicosa-(2E,8E,10E,14Z)-tetraenoyl-CoA + H2O2 | peroxisome | 1.3.3.6 | ACOX3 or ACOX1 | -
HMR_1164 | 5-oxo-12(R)-hydroxy-eicosa-(2E,8E,10E,14Z)-tetraenoyl-CoA + H2O → 3(S),12(R)-dihydroxy-5-oxo-eicosa-(8E,10E,14Z)-trienoyl-CoA | peroxisome | 4.2.1.17 | EHHADH | -
HMR_1166 | 3(S),12(R)-dihydroxy-5-oxo-eicosa-(8E,10E,14Z)-trienoyl-CoA + NAD+ → 3,5-dioxo-12(R)-hydroxy-eicosa-(8E,10E,14Z)-trienoyl-CoA + H+ + NADH | peroxisome | 1.1.1.35, 1.1.1.211 | EHHADH or HSD17B4 | -
HMR_1168 | 3,5-dioxo-12(R)-hydroxy-eicosa-(8E,10E,14Z)-trienoyl-CoA + CoA → 3-oxo-10(R)-hydroxy-octadeca-(6E,8E,12Z)-trienoyl-CoA + acetyl-CoA | peroxisome | 2.3.1.16 | ACAA1 or MYO5B | -
HMR_1171 | 3-oxo-10(R)-hydroxy-octadeca-(6E,8E,12Z)-trienoyl-CoA + H2O → 3-oxo-10(R)-hydroxy-octadeca-(6E,8E,12Z)-trienoate + CoA | peroxisome | 3.1.2.2 | ACOT7 or ACOT2 or ACOT1 | -
HMR_1186 | 5-oxo-(6E)-12-epi-LTB4 ⇌ 5-oxo-12-HETE | cytosol | - | - | -
HMR_1190 | 5-oxo-(6E)-12-epi-LTB4 + H+ + NADPH ⇌ 6-trans-12-epi-LTB4 + NADP+ | cytosol | 1.1.1.184 | DHRS4 or CBR1 | -
HMR_1191 | 5-oxo-(6E)-12-epi-LTB4 + H+ + NADPH ⇌ 6-trans-12-epi-LTB4 + NADP+ | mitochondria | 1.1.1.184 | DHRS4 or CBR1 | -
HMR_1192 | 5-oxo-(6E)-12-epi-LTB4 + H+ + NADPH ⇌ 6-trans-12-epi-LTB4 + NADP+ | peroxisome | 1.1.1.184 | DHRS4 or CBR1 | -
HMR_1193 | 5-oxo-(6E)-12-epi-LTB4 + H+ + NADPH ⇌ 6,7-dihydro-5-oxo-12-epi-LTB4 + NADP+ | cytosol | 1.14.14.1 | CYP2D6 or CYP3A5 or CYP19A1 or CYP1A1 or CYP3A7 or CYP2S1 or CYP4F11 or CYP4F12 | -
HMR_1200 | 5-oxo-12(S)-hydroxy-eicosa-(8E,10E,14Z)-trienoyl-CoA + AMP + PPi ⇌ 6,7-dihydro-5-oxo-12-epi-LTB4 + ATP + CoA | cytosol | 6.2.1.3 | ACSL4 or ACSL3 or SLC27A2 or ACSL1 or ACSL6 or ACSL5 | -
HMR_1194 | 5-oxo-(6E)-12-epi-LTB4 + H+ + NADPH ⇌ 6,7-dihydro-5-oxo-12-epi-LTB4 + NADP+ | mitochondria | 1.14.14.1 | CYP2D6 or CYP3A5 or CYP19A1 or CYP1A1 or CYP3A7 or CYP2S1 or CYP4F11 or CYP4F12 | -
HMR_1201 | 5-oxo-12(S)-hydroxy-eicosa-(8E,10E,14Z)-trienoyl-CoA + AMP + PPi ⇌ 6,7-dihydro-5-oxo-12-epi-LTB4 + ATP + CoA | mitochondria | 6.2.1.3 | ACSL4 or ACSL3 or SLC27A2 or ACSL1 or ACSL6 or ACSL5 | -
HMR_1195 | 5-oxo-(6E)-12-epi-LTB4 + H+ + NADPH ⇌ 6,7-dihydro-5-oxo-12-epi-LTB4 + NADP+ | endoplasmic reticulum | 1.14.14.1 | CYP2D6 or CYP3A5 or CYP19A1 or CYP1A1 or CYP3A7 or CYP2S1 or CYP4F11 or CYP4F12 | -
HMR_1202 | 5-oxo-12(S)-hydroxy-eicosa-(8E,10E,14Z)-trienoyl-CoA + AMP + PPi ⇌ 6,7-dihydro-5-oxo-12-epi-LTB4 + ATP + CoA | endoplasmic reticulum | 6.2.1.3 | ACSL4 or ACSL3 or SLC27A2 or ACSL1 or ACSL6 or ACSL5 | -
HMR_1196 | 5-oxo-(6E)-12-epi-LTB4 + H+ + NADPH ⇌ 6,7-dihydro-5-oxo-12-epi-LTB4 + NADP+ | peroxisome | 1.14.14.1 | CYP2D6 or CYP3A5 or CYP19A1 or CYP1A1 or CYP3A7 or CYP2S1 or CYP4F11 or CYP4F12 | -
HMR_1203 | 5-oxo-12(S)-hydroxy-eicosa-(8E,10E,14Z)-trienoyl-CoA + AMP + PPi ⇌ 6,7-dihydro-5-oxo-12-epi-LTB4 + ATP + CoA | peroxisome | 6.2.1.3 | ACSL4 or ACSL3 or SLC27A2 or ACSL1 or ACSL6 or ACSL5 | -
HMR_1204 | 5-oxo-12(S)-hydroxy-eicosa-(8E,10E,14Z)-trienoyl-CoA + O2 → 5-oxo-12(S)-hydroxy-eicosa-(2E,8E,10E,14Z)-tetraenoyl-CoA + H2O2 | mitochondria | 1.3.3.6 | ACOX3 or ACOX1 | -
HMR_1206 | 5-oxo-12(S)-hydroxy-eicosa-(2E,8E,10E,14Z)-tetraenoyl-CoA + H2O → 3(S),12(S)-dihydroxy-5-oxo-eicosa-(8E,10E,14Z)-trienoyl-CoA | mitochondria | 4.2.1.17 | HADHA or ECHS1 | -
HMR_1208 | 3(S),12(S)-dihydroxy-5-oxo-eicosa-(8E,10E,14Z)-trienoyl-CoA + NAD+ → 3,5-dioxo-12(S)-hydroxy-eicosa-(8E,10E,14Z)-trienoyl-CoA + H+ + NADH | mitochondria | 1.1.1.35, 1.1.1.211 | HSD17B10 or HADHA or HADH | -
HMR_1210 | 3,5-dioxo-12(S)-hydroxy-eicosa-(8E,10E,14Z)-trienoyl-CoA + CoA → 3-oxo-10(S)-hydroxy-octadeca-(6E,8E,12Z)-trienoyl-CoA + acetyl-CoA | mitochondria | 2.3.1.16, 1.1.1.211 | HADHA or HADHB or ACAA2 | -
HMR_1212 | 3-oxo-10(S)-hydroxy-octadeca-(6E,8E,12Z)-trienoyl-CoA + H2O → 3-oxo-10(S)-hydroxy-octadeca-(6E,8E,12Z)-trienoate + CoA | mitochondria | 3.1.2.2 | ACOT7 or ACOT2 or ACOT1 | -
HMR_1205 | 5-oxo-12(S)-hydroxy-eicosa-(8E,10E,14Z)-trienoyl-CoA + O2 → 5-oxo-12(S)-hydroxy-eicosa-(2E,8E,10E,14Z)-tetraenoyl-CoA + H2O2 | peroxisome | 1.3.3.6 | ACOX3 or ACOX1 | -
HMR_1207 | 5-oxo-12(S)-hydroxy-eicosa-(2E,8E,10E,14Z)-tetraenoyl-CoA + H2O → 3(S),12(S)-dihydroxy-5-oxo-eicosa-(8E,10E,14Z)-trienoyl-CoA | peroxisome | 4.2.1.17 | EHHADH | -
HMR_1209 | 3(S),12(S)-dihydroxy-5-oxo-eicosa-(8E,10E,14Z)-trienoyl-CoA + NAD+ → 3,5-dioxo-12(S)-hydroxy-eicosa-(8E,10E,14Z)-trienoyl-CoA + H+ + NADH | peroxisome | 1.1.1.35, 1.1.1.211 | EHHADH or HSD17B4 | -
HMR_1211 | 3,5-dioxo-12(S)-hydroxy-eicosa-(8E,10E,14Z)-trienoyl-CoA + CoA → 3-oxo-10(S)-hydroxy-octadeca-(6E,8E,12Z)-trienoyl-CoA + acetyl-CoA | peroxisome | 2.3.1.16 | ACAA1 or MYO5B | -
HMR_1213 | 3-oxo-10(S)-hydroxy-octadeca-(6E,8E,12Z)-trienoyl-CoA + H2O → 3-oxo-10(S)-hydroxy-octadeca-(6E,8E,12Z)-trienoate + CoA | peroxisome | 3.1.2.2 | ACOT7 or ACOT2 or ACOT1 | -
HMR_1245 | 20-COOH-10,11-dihydro-LTB4 + NADP+ → 20-COOH-LTB4 + H+ + NADPH | mitochondria | 1.1.1.184 | DHRS4 or CBR1 | -
HMR_1249 | 20-COOH-LTB4 + ATP + CoA ⇌ 20-CoA-20-oxo-LTB4 + AMP + PPi | mitochondria | 6.2.1.3 | ACSL4 or ACSL3 or SLC27A2 or ACSL1 or ACSL6 or ACSL5 | -
HMR_1253 | 20-CoA-20-oxo-LTB4 + O2 → (18E)-20-oxo-20-CoA-LTB4 + H2O2 | mitochondria | 1.3.3.6 | ACOX3 or ACOX1 | -
HMR_1255 | (18E)-20-oxo-20-CoA-LTB4 + H2O → 20-CoA-20-oxo-18r-hydroxy-LTB4 | mitochondria | 4.2.1.17 | HADHA or ECHS1 | -
HMR_1257 | 20-CoA-20-oxo-18r-hydroxy-LTB4 + NAD+ → 18,20-dioxo-20-CoA-LTB4 + H+ + NADH | mitochondria | 1.1.1.35, 1.1.1.211 | HSD17B10 or HADHA or HADH | -
HMR_1259 | 18,20-dioxo-20-CoA-LTB4 + CoA → 18-CoA-18-oxo-dinor-LTB4 + acetyl-CoA | mitochondria | 2.3.1.16, 1.1.1.211 | HADHA or HADHB or ACAA2 | -
HMR_1261 | 18-CoA-18-oxo-dinor-LTB4 + H2O → CoA + omega-carboxy-trinor-LTB4 | mitochondria | 3.1.2.2 | ACOT7 or ACOT2 or ACOT1 | -
HMR_1246 | 20-COOH-10,11-dihydro-LTB4 + NADP+ → 20-COOH-LTB4 + H+ + NADPH | peroxisome | 1.1.1.184 | DHRS4 or CBR1 | -
HMR_1251 | 20-COOH-LTB4 + ATP + CoA ⇌ 20-CoA-20-oxo-LTB4 + AMP + PPi | peroxisome | 6.2.1.3 | ACSL4 or ACSL3 or SLC27A2 or ACSL1 or ACSL6 or ACSL5 | -
HMR_1254 | 20-CoA-20-oxo-LTB4 + O2 → (18E)-20-oxo-20-CoA-LTB4 + H2O2 | peroxisome | 1.3.3.6 | ACOX3 or ACOX1 | -
HMR_1256 | (18E)-20-oxo-20-CoA-LTB4 + H2O → 20-CoA-20-oxo-18r-hydroxy-LTB4 | peroxisome | 4.2.1.17 | EHHADH | -
HMR_1258 | 20-CoA-20-oxo-18r-hydroxy-LTB4 + NAD+ → 18,20-dioxo-20-CoA-LTB4 + H+ + NADH | peroxisome | 1.1.1.35, 1.1.1.211 | EHHADH or HSD17B4 | -
HMR_1260 | 18,20-dioxo-20-CoA-LTB4 + CoA → 18-CoA-18-oxo-dinor-LTB4 + acetyl-CoA | peroxisome | 2.3.1.16 | ACAA1 or MYO5B | -
HMR_1262 | 18-CoA-18-oxo-dinor-LTB4 + H2O → CoA + omega-carboxy-trinor-LTB4 | peroxisome | 3.1.2.2 | ACOT7 or ACOT2 or ACOT1 | -
HMR_1250 | 20-COOH-LTB4 + ATP + CoA ⇌ 20-CoA-20-oxo-LTB4 + AMP + PPi | endoplasmic reticulum | 6.2.1.3 | ACSL4 or ACSL3 or SLC27A2 or ACSL1 or ACSL6 or ACSL5 | -
HMR_1265 | 10,11-dihydro-LTB4-CoA + AMP + PPi ⇌ 10,11-dihydro-LTB4 + ATP + CoA | endoplasmic reticulum | 6.2.1.3 | ACSL4 or ACSL3 or SLC27A2 or ACSL1 or ACSL6 or ACSL5 | -
HMR_1235 | 10,11-dihydro-LTB4 + H+ + NADPH + O2 → 20-OH-10,11-dihydro-LTB4 + H2O + NADP+ | endoplasmic reticulum | 1.14.13.30 | CYP4F11 or CYP4F2 or CYP4F3 | -
HMR_1237 | 20-OH-10,11-dihydro-LTB4 + H+ + NADPH + O2 → 10,11-dihydro-20-dihydroxy-LTB4 + H2O + NADP+ | endoplasmic reticulum | 1.14.13.30 | CYP4F11 or CYP4F2 or CYP4F3 | -
HMR_1239 | 10,11-dihydro-20-dihydroxy-LTB4 + H+ + NADPH + O2 → 10,11-dihydro-20-trihydroxy-LTB4 + H2O + NADP+ | endoplasmic reticulum | 1.14.13.30 | CYP4F11 or CYP4F2 or CYP4F3 | -
HMR_1270 | 10,11-dihydro-LTB4-CoA + O2 → 5(S),12(R)-dihydroxy-eicosa-2,8-trans-6,14-cis-tetraenoyl-CoA + H2O2 | mitochondria | 1.3.3.6 | ACOX3 or ACOX1 | -
HMR_1272 | 5(S),12(R)-dihydroxy-eicosa-2,8-trans-6,14-cis-tetraenoyl-CoA + H2O → 3(S),5(S),12(R)-trihydroxy-eicosa-8-trans-6,14-cis-trienoyl-CoA | mitochondria | 4.2.1.17 | HADHA or ECHS1 | -
HMR_1274 | 3(S),5(S),12(R)-trihydroxy-eicosa-8-trans-6,14-cis-trienoyl-CoA + NAD+ → 3-oxo-5(S),12(R)-dihydroxy-eicosa-8-trans-6,14-cis-trienoyl-CoA + H+ + NADH | mitochondria | 1.1.1.35, 1.1.1.211 | HSD17B10 or HADHA or HADH | -
HMR_1276 | 3-oxo-5(S),12(R)-dihydroxy-eicosa-8-trans-6,14-cis-trienoyl-CoA + CoA → 3(S),10(R)-OH-octadeca-6-trans-4,12-cis-trienoyl-CoA + acetyl-CoA | mitochondria | 2.3.1.16, 1.1.1.211 | HADHA or HADHB or ACAA2 | -
HMR_1278 | 3(S),10(R)-OH-octadeca-6-trans-4,12-cis-trienoyl-CoA + H2O → 3(S),10(R)-OH-octadeca-6-trans-4,12-cis-trienoate + CoA | mitochondria | 3.1.2.2 | ACOT7 or ACOT2 or ACOT1 | -
HMR_1271 | 10,11-dihydro-LTB4-CoA + O2 → 5(S),12(R)-dihydroxy-eicosa-2,8-trans-6,14-cis-tetraenoyl-CoA + H2O2 | peroxisome | 1.3.3.6 | ACOX3 or ACOX1 | -
HMR_1273 | 5(S),12(R)-dihydroxy-eicosa-2,8-trans-6,14-cis-tetraenoyl-CoA + H2O → 3(S),5(S),12(R)-trihydroxy-eicosa-8-trans-6,14-cis-trienoyl-CoA | peroxisome | 4.2.1.17 | EHHADH | -
HMR_1275 | 3(S),5(S),12(R)-trihydroxy-eicosa-8-trans-6,14-cis-trienoyl-CoA + NAD+ → 3-oxo-5(S),12(R)-dihydroxy-eicosa-8-trans-6,14-cis-trienoyl-CoA + H+ + NADH | peroxisome | 1.1.1.35, 1.1.1.211 | EHHADH or HSD17B4 | -
HMR_1277 | 3-oxo-5(S),12(R)-dihydroxy-eicosa-8-trans-6,14-cis-trienoyl-CoA + CoA → 3(S),10(R)-OH-octadeca-6-trans-4,12-cis-trienoyl-CoA + acetyl-CoA | peroxisome | 2.3.1.16 | ACAA1 or MYO5B | -
HMR_1279 | 3(S),10(R)-OH-octadeca-6-trans-4,12-cis-trienoyl-CoA + H2O → 3(S),10(R)-OH-octadeca-6-trans-4,12-cis-trienoate + CoA | peroxisome | 3.1.2.2 | ACOT7 or ACOT2 or ACOT1 | -
HMR_1287 | H+ + leukotriene E4 + NADPH + O2 → 20-hydroxy-LTE4 + H2O + NADP+ | peroxisome | 1.14.13.34 | - | -
HMR_1288 | 20-hydroxy-LTE4 + NAD+ → 20-oxo-LTE4 + H+ + NADH | peroxisome | 1.1.1.1 | ADHFE1 or ADH6 or ADH5 or ADH4 | -
HMR_1289 | 20-oxo-LTE4 + H2O + NAD+ → 20-COOH-LTE4 + H+ + NADH | peroxisome | 1.2.1.3 | ALDH3A2 or ALDH2 or ALDH1B1 or ALDH9A1 or ALDH7A1 | -
HMR_1290 | 20-COOH-LTE4-CoA + AMP + PPi ⇌ 20-COOH-LTE4 + ATP + CoA | peroxisome | 6.2.1.3 | ACSL4 or ACSL3 or SLC27A2 or ACSL1 or ACSL6 or ACSL5 | -
HMR_1291 | 20-COOH-LTE4-CoA + O2 → (18E)-20-oxo-20-CoA-LTE4 + H2O2 | peroxisome | 1.3.3.6 | ACOX3 or ACOX1 | -
HMR_1292 | (18E)-20-oxo-20-CoA-LTE4 + H2O → 18(R)-hydroxy-20-oxo-20-CoA-LTE4 | peroxisome | 4.2.1.17 | EHHADH | -
HMR_1293 | 18(R)-hydroxy-20-oxo-20-CoA-LTE4 + NAD+ → 20-COOH-18-oxo-LTE4-CoA + H+ + NADH | peroxisome | 1.1.1.35, 1.1.1.211 | EHHADH or HSD17B4 | -
HMR_1294 | 20-COOH-18-oxo-LTE4-CoA + CoA → acetyl-CoA + omega-COOH-dinor-LTE4-CoA | peroxisome | 2.3.1.16 | ACAA1 or MYO5B | -
HMR_1295 | 18-COOH-LTE4 + CoA ⇌ H2O + omega-COOH-dinor-LTE4-CoA | peroxisome | 3.1.2.2 | ACOT7 or ACOT2 or ACOT1 | -
HMR_1296 | O2 + omega-COOH-dinor-LTE4-CoA → 18-COOH-(16E)-dinor-LTE5-CoA + 7 H+ | peroxisome | 1.3.3.6 | ACOX3 or ACOX1 | -
HMR_1297 | 18-COOH-(15E)-dinor-LTE4-CoA + NADP+ ⇌ 18-COOH-(16E)-dinor-LTE5-CoA + 6 H+ + NADPH | peroxisome | 1.3.1.34 | DECR1 or DECR2 | -
HMR_1298 | 16e-18-oxo-18-CoA-dinor-LTE4 ⇌ 18-COOH-(15E)-dinor-LTE4-CoA | peroxisome | 5.3.3.8 | EHHADH or ECI1 or ECI2 | -
HMR_1299 | 16e-18-oxo-18-CoA-dinor-LTE4 + H2O → 16(S)-hydroxy-18-oxo-18-CoA-LTE4 | peroxisome | 4.2.1.17 | EHHADH | -
HMR_1300 | 16(S)-hydroxy-18-oxo-18-CoA-LTE4 + NAD+ → 16,18-oxo-18-CoA-dinor-LTE4 + H+ + NADH | peroxisome | 1.1.1.35, 1.1.1.211 | EHHADH or HSD17B4 | -
HMR_1301 | 16e-18-oxo-18-CoA-dinor-LTE4 + CoA → acetyl-CoA + 5 H+ + omega-COOH-tetranor-LTE3-CoA | peroxisome | 2.3.1.16 | ACAA1 or MYO5B | -
HMR_1303 | 5 H+ + O2 + omega-COOH-tetranor-LTE3-CoA → (13E)-tetranor-16-oxo-16-CoA-LTE4 + H2O2 | peroxisome | 1.3.3.6 | ACOX3 or ACOX1 | -
HMR_1304 | (13E)-tetranor-16-oxo-16-CoA-LTE4 + H2O → (13E)-tetranor-16-carboxy-LTE4 + CoA | peroxisome | 3.1.2.2 | ACOT7 or ACOT2 or ACOT1 | -

Genes: LTA4H, RNPEP, LTC4S, GGT5, GGT1, GGT7, DPEP1, ZDHHC6, HHAT, LPCAT2, NAT14, SH3GLB1, ZDHHC8, PNPLA3, NAA10, PORCN, PLA2G15, ZDHHC2, YKT6, NAT9, NAA40, LPCAT3, NAA50, NAA60, LPGAT1, MBOAT7, NAT10, ZDHHC4, ESCO1, NAT8, LIPT1, LPCAT1, ZDHHC7, ZDHHC5, ZDHHC12, ZDHHC3, ZDHHC16, ESCO2, LCLAT1, NAA20, ZDHHC24, ZDHHC14, ZDHHC21, LPCAT4, ZDHHC13, MBOAT4, ZDHHC20, ZDHHC23, ZDHHC17, ZDHHC9, ZDHHC11, ZDHHC18, NAT6, HSD3B7, DHRS2, RDH10, CBR4, CTBP1, RDH13, BDH2, HSD11B1L, HSD11B2, WWOX, AKR1C1, ADH5, AKR1B10, HSD17B11, AKR1C4, HSD17B8, AKR1B15, RDH14, DHRS4, CBR1, CYP4F11, CYP4F2, CYP4F3, MGST1, GSTO2, MGST2, GSTZ1, GSTM1, GSTM3, MGST3, GSTO1, GSTM4, GSTA4, GSTT1, GSTK1, GSTM2, GSTA1, GSTA2, ADHFE1, ADH6, ADH4, ALDH3A2, ALDH2, ALDH1B1, ALDH9A1, ALDH7A1, CYP2D6, CYP3A5, CYP19A1, CYP1A1, CYP3A7, CYP2S1, CYP4F12, ACSL4, ACSL3, SLC27A2, ACSL1, ACSL6, ACSL5, ACOX3, ACOX1, HADHA, ECHS1, EHHADH, HSD17B10, HADH, HSD17B4, HADHB, ACAA2, ACAA1, MYO5B, ACOT7, ACOT2, ACOT1, PTGR1, HSD17B12, DECR1, DECR2, ECI1, ECI2, GGTLC2, GGT2

Subsystem: Leukotriene metabolism